AGORA2 Escherichia coli EC1736: Methionine and cysteine metabolism
Organism: Escherichia coli EC1736
30 reactions and 43 genes.

1. homoserine O-succinyltransferase (HSST), EC 2.3.1.46
   L-homoserine + Succinyl-CoA -> Coenzyme A + O-Succinyl-L-homoserine  (cytosol)
   Genes: 1005538.3.4913.peg

2. O-succinylhomoserine lyase reversible (SHSL1r), EC 4.2.99.9
   L-cysteine + O-Succinyl-L-homoserine <-> L-cystathionine + proton + Succinate  (cytosol)
   Genes: WP_001301705.1 or ECEC1736_RS02685

3. cystathionine b-lyase (CYSTL), EC 4.4.1.8
   L-cystathionine + Water -> L-homocysteine + Ammonium + Pyruvate  (cytosol)
   Genes: 1005538.3.3794_18.peg

4. Adenosylhomocysteinase (AHC), EC 3.3.1.1
   S-Adenosyl-L-homocysteine + Water <-> Adenosine + L-homocysteine  (cytosol)
   Genes: WP_000891621.1

5. Cystathionine Beta-Synthase (CYSTS), EC 4.2.1.22
   L-homocysteine + L-serine -> L-cystathionine + Water  (cytosol)
   Genes: 1005538.3.3165_5.peg or 1005538.3.3172_7.peg

6. Methionine Synthase (METS), EC 2.1.1.13
   5-Methyltetrahydrofolate + L-homocysteine -> proton + L-methionine + 5,6,7,8-Tetrahydrofolate  (cytosol)
   Genes: 1005538.3.4919.peg

7. Methionine Adenosyltransferase (METAT), EC 2.5.1.6
   ATP + Water + L-methionine -> S-Adenosyl-L-methionine + hydrogenphosphate + Diphosphate  (cytosol)
   Genes: ECEC1736_RS07825 or ECEC1736_RS32325

8. Methyltransferase (5MTHCYST), EC 2.1.1.-
   5 Methyltetrahydropteroyltri L glutamate + S-Adenosyl-L-homocysteine + proton <-> S-Adenosyl-L-methionine + Tetrahydropteroyltri L glutamate  (cytosol)
   Genes: ECEC1736_RS03240 or WP_000153906.1

9. S-adenosyl-L-methionine:(S)-coclaurine-N-methyltransferase (AMETCMT)
   S-Adenosyl-L-methionine + (S)-Coclaurine <-> S-Adenosyl-L-homocysteine + proton + (S)-N-Methylcoclaurine  (cytosol)
   Genes: WP_001286577.1 or ECEC1736_RS15745

10. S-adenosylhomocysteine nucleosidase reversible (AHCYSNS_r), EC 3.2.2.9
   S-Adenosyl-L-homocysteine + Water <-> Adenine + S-Ribosyl-L-homocysteine  (cytosol)
   Genes: ECEC1736_RS24140 and ECEC1736_RS24140

11. S-ribosylhomocysteine cleavage enzyme (RHCCE), EC 4.4.1.21
   S-Ribosyl-L-homocysteine -> 4,5-dihydroxy-2,3-pentanedione + L-homocysteine  (cytosol)
   Genes: WP_001130215.1 or ECEC1736_RS09135

12. 5 methyltetrahydropteroyltriglutamate homocysteine S methyltransferase (MTHPTGHM), EC 2.1.1.14
   5 Methyltetrahydropteroyltri L glutamate + L-homocysteine -> L-methionine + Tetrahydropteroyltri L glutamate  (cytosol)
   Genes: 1005538.3.4724_18.peg

13. methionine g lyase (METGL), EC 4.4.1.11
   Water + L-methionine -> 2-Oxobutanoate + Methanethiol + Ammonium  (cytosol)
   Genes: ECEC1736_RS13440

14. O-succinylhomoserine lyase (elimination), reversible (SHSL4r), EC 4.2.99.9
   Water + O-Succinyl-L-homoserine <-> 2-Oxobutanoate + proton + Ammonium + Succinate  (cytosol)
   Genes: ECEC1736_RS02685 or WP_001301705.1

15. L-methionine methanethiol-lyase (METML)
   L-methionine <-> 2-Aminobut-2-enoate + Methanethiol  (cytosol)
   Genes: ECEC1736_RS13440

16. L-methionine-S-oxide reductase, reversible (METSOXR1r), EC 1.8.4.13, 1.8.4.14
   L-Methionine Sulfoxide + Reduced thioredoxin <-> Water + L-methionine + Oxidized thioredoxin  (cytosol)
   Genes: ECEC1736_RS01250

17. cysteine synthase (Thiosulfate) (CYSS3r), EC 2.5.1.47
   O-Acetyl-L-serine + Reduced thioredoxin + thiosulfate(2-) <-> Acetate + L-cysteine + proton + Sulfite + Oxidized thioredoxin  (cytosol)
   Genes: ECEC1736_RS10275

18. Cysteine Desulfhydrase (CYSDS), EC 4.4.1.1
   L-cysteine + Water -> Hydrogen sulfide + Ammonium + Pyruvate  (cytosol)
   Genes: WP_001302355.1 or ECEC1736_RS07510

19. cysteine synthase (CYSS), EC 2.5.1.47
   O-Acetyl-L-serine + Hydrogen sulfide -> Acetate + L-cysteine + proton  (cytosol)
   Genes: 1005538.3.3165_5.peg or 1005538.3.3172_7.peg

20. Cysteine Transaminase (CYSTA), EC 2.6.1.1, 2.6.1.3
   2-Oxoglutarate + L-cysteine <-> L-glutamate + 3-mercaptopyruvate  (cytosol)
   Genes: WP_000612040.1

21. 2-keto-4-methylthiobutyrate transamination (UNK3), EC 2.6.1.5, 2.6.1.57
   2-keto-4-methylthiobutyrate + L-glutamate -> 2-Oxoglutarate + L-methionine  (cytosol)
   Genes: ECEC1736_RS21950

22. 3-Mercaptopyruvate:Cyanide Sulfurtransferase (HMR_6515), EC 2.8.1.2
   3-mercaptopyruvate + Sulfite -> Pyruvate + thiosulfate(2-)  (cytosol)
   Genes: WP_000951221.1 or ECEC1736_RS20905

23. 3-sulfolactate bisulfite-lyase (SLBSL)
   3-Sulfolactate <-> proton + Pyruvate + Sulfite  (cytosol)
   Genes: WP_001237796.1 or ECEC1736_RS14930

24. 3-Mercaptolactate:NAD+ Oxidoreductase (MCLOR), EC 1.1.1.27
   3-Mercaptolactate + Nicotinamide adenine dinucleotide <-> proton + 3-mercaptopyruvate + Nicotinamide adenine dinucleotide - reduced  (cytosol)
   Genes: ECEC1736_RS04600

25. 3-Mercaptopyruvate Sulfurtransferase (MCPST), EC 2.8.1.2
   hydrogen cyanide + 3-mercaptopyruvate -> proton + Pyruvate + thiocyanate  (cytosol)
   Genes: ECEC1736_RS20905 or WP_000951221.1

26. O-Acetyl-L-homoserine succinate-lyase (adding cysteine) (METB1), EC 2.5.1.48
   O-Acetyl-L-homoserine + L-cysteine -> Acetate + L-cystathionine + proton  (cytosol)
   Genes: 1005538.3.4847.peg

27. S-adenosyl-L-methionine:S-adenosyl-L-methionine 3-amino-3-carboxypropyltransferase (AMTH3A3CPT)
   3 S-Adenosyl-L-methionine <-> 3 5-Methylthioadenosine + 4 proton + Nicotianamine  (cytosol)
   Genes: ECEC1736_RS10275

28. RE3009C
   Phosphoadenosine phosphosulfate + Reduced thioredoxin -> 2 proton + adenosine 3,5-bismonophosphate(4-) + Sulfite + Oxidized thioredoxin  (cytosol)
   Genes: (ECEC1736_RS08775 and unknown gene) or (WP_000213028.1 or WP_000534648.1 or WP_000526515.1)

29. Serine acetyltransferase (EC 2.3.1.30) (SERATi)
   Acetyl-CoA + L-serine -> O-Acetyl-L-serine + Coenzyme A  (cytosol)
   Genes: 1005538.3.2442_1.peg or 1005538.3.368_4.peg or 1005538.3.4433_1.peg

30. L-Serine Ammonia-Lyase Ec:4.3.1.17 (r0060)
   L-serine -> Ammonium + Pyruvate  (cytosol)
   Genes: (WP_000624305.1 or WP_000622103.1) or ((ECEC1736_RS14145 or ECEC1736_RS08590 or ECEC1736_RS07010) and (ECEC1736_RS14145 or ECEC1736_RS07010 or ECEC1736_RS08590))